AGORA2 Mycobacterium abscessus 4S 0726 RA: Pyrimidine catabolism
Organism: Mycobacterium abscessus 4S 0726 RA
7 reactions and 6 genes.
Reactions are grouped by the subsystem they have in other AGORA2 strains.

1. Cytidine Deaminase (CYTD), EC 3.5.4.5
   Cytidine + H2O + H+ => Ammonium + Uridine  (cytoplasm)
   Genes: HJ85_RS06675

2. Deoxycytidine Deaminase (DCYTD), EC 3.5.4.5
   Deoxycytidine + H2O + H+ => Deoxyuridine + Ammonium  (cytoplasm)
   Genes: HJ85_RS06675

3. Dihydropyrimidinase (5, 6-Dihydrouracil) (DHPM1), EC 3.5.2.2
   5,6-dihydrouracil + H2O => N-carbamoyl-beta-alaninate + H+  (cytoplasm)
   Genes: HJ85_RS11130

4. Dihydropyrimidinase (Dihydrothymine) (DHPM2), EC 3.5.2.2
   5,6-dihydrothymine + H2O => 3-Ureidoisobutyrate + H+  (cytoplasm)
   Genes: HJ85_RS11130

5. DUTP Diphosphatase (DUTPDP), EC 3.6.1.-, 3.6.1.23, 3.6.1.9
   dUTP + H2O => dUMP + H+ + Diphosphate  (cytoplasm)
   Genes: HJ85_RS10265

6. Thymidine Phosphorylase (TMDPP), EC 2.4.2.2, 2.4.2.4
   phosphate + Thymidine <=> 2-Deoxy-D-ribose 1-phosphate + Thymine  (cytoplasm)
   Genes: HJ85_RS06680

7. P1,P4-Bis(5-nucleosyl)-tetraphosphate nucleotidohydrolase (UP4GH), EC 3.6.1.17
   H2O + P1,P4-Bis(5-uridyl) tetraphosphate; UppppU <=> 2 H+ + UMP + UTP  (cytoplasm)
   Genes: HJ85_RS11885 or HJ85_RS17085

Genes: HJ85_RS06675, HJ85_RS11130, HJ85_RS10265, HJ85_RS06680, HJ85_RS11885, HJ85_RS17085